Vitamins and Cofactor Biosynthesis in an organism or community that the file does not name
Subsystem of SRR9206235.asm1 (Gibbons-Lab/2021_microbiome_course_data), a genome-scale metabolic model of an organism or community that the file does not name. It holds 7 reactions and 6 genes.
The model file names no subsystems; reactions are grouped by the subsystem or pathway that their identifiers have in BiGG, VMH, KEGG or MetaCyc, so a group may be only a fragment of its pathway.

- Adenosyl-cobyric acid + 1-Aminopropan-2-ol + ATP => Adenosyl cobinamide + ADP + H+ + Phosphate in the cytosol. Adenosylcobinamide-phosphate synthase (EC 6.3.1.10), encoded by k141_32_31 or (k141_32_31 and k141_5_64). KEGG R07302; MetaNetX MNXR95438.
- Adenosyl-cobyric acid + D-1-Aminopropan-2-ol O-phosphate + ATP => Adenosyl cobinamide phosphate + ADP + H+ + Phosphate in the cytosol. Adenosylcobinamide-phosphate synthase (EC 6.3.1.10), encoded by k141_32_31 or k141_32_35 or (k141_32_31 and k141_5_64). Rhea 21896, 21897; KEGG R06529; MetaNetX MNXR95439.
- 4-Amino-5-hydroxymethyl-2-methylpyrimidine + CTP => 4-Amino-2-methyl-5-phosphomethylpyrimidine + CDP + H+ in the cytosol. Hydroxymethylpyrimidine kinase (CTP), encoded by k141_80_20. MetaNetX MNXR143165.
- 4-Amino-5-hydroxymethyl-2-methylpyrimidine + UTP => 4-Amino-2-methyl-5-phosphomethylpyrimidine + H+ + UDP in the cytosol. Hydroxymethylpyrimidine kinase (UTP), encoded by k141_80_20. MetaNetX MNXR143166.
- 4-Amino-5-hydroxymethyl-2-methylpyrimidine + GTP => 4-Amino-2-methyl-5-phosphomethylpyrimidine + GDP + H+ in the cytosol. Hydroxymethylpyrimidine kinase (GTP), encoded by k141_80_20. MetaNetX MNXR143167.
- FADH2 + H+ + 5,10-Methylenetetrahydrofolate => 5-Methyltetrahydrofolate + FAD in the cytosol. 5,10-methylenetetrahydrofolate reductase (FADH2) (EC 1.7.99.5), encoded by k141_76_138. MetaNetX MNXR101753.
- D-4'-Phosphopantothenate + CTP + L-Cysteine => N-((R)-4-Phosphopantothenoyl)-L-cysteine + CDP + H+ + Phosphate in the cytosol. Phosphopantothenate-cysteine ligase (EC 6.3.2.5), encoded by k141_56_27. MetaNetX MNXR103118.